A KEGG organism pathway
Organism: Faecalibacterium prausnitzii L2-6 (Prokaryotes > Bacteria > Clostridia > Faecalibacterium)
Derived from the reference map by orthology, which does not show that the pathway is active here.

[Reaction sequence 1 (genes listed for only part of it)]
1. Malonyl-[acyl-carrier protein] => Malonyl-[acp] methyl ester. Reaction R09543. No gene is listed for this step.
2. Malonyl-[acp] methyl ester => 3-Ketoglutaryl-[acp] methyl ester. Malonyl-[acp] methyl ester + Malonyl-[acyl-carrier protein] <=> 3-Ketoglutaryl-[acp] methyl ester + CO2 + Acyl-carrier protein (R10115, EC 2.3.1.179). Catalysed by 3-oxoacyl-[acyl-carrier-protein] synthase II: FP2_20810.
3. 3-Ketoglutaryl-[acp] methyl ester => 3-Hydroxyglutaryl-[acp] methyl ester. 3-Ketoglutaryl-[acp] methyl ester + NADPH + H+ <=> 3-Hydroxyglutaryl-[acp] methyl ester + NADP+ (R10116, EC 1.1.1.100). Catalysed by 3-oxoacyl-[acyl-carrier protein] reductase: FP2_20820.
4. 3-Hydroxyglutaryl-[acp] methyl ester => Enoylglutaryl-[acp] methyl ester. 3-Hydroxyglutaryl-[acp] methyl ester <=> Enoylglutaryl-[acp] methyl ester + H2O (R10117, EC 4.2.1.59). Catalysed by 3-hydroxyacyl-[acyl-carrier-protein] dehydratase: FP2_20800.
5. Enoylglutaryl-[acp] methyl ester => Glutaryl-[acp] methyl ester. Reaction R10118. No gene is listed for this step.
6. Glutaryl-[acp] methyl ester => 3-Ketopimeloyl-[acp] methyl ester. Glutaryl-[acp] methyl ester + Malonyl-[acyl-carrier protein] <=> 3-Ketopimeloyl-[acp] methyl ester + CO2 + Acyl-carrier protein (R10119, EC 2.3.1.179). Catalysed by 3-oxoacyl-[acyl-carrier-protein] synthase II: FP2_20810.
7. 3-Ketopimeloyl-[acp] methyl ester => 3-Hydroxypimeloyl-[acp] methyl ester. 3-Ketopimeloyl-[acp] methyl ester + NADPH + H+ <=> 3-Hydroxypimeloyl-[acp] methyl ester + NADP+ (R10120, EC 1.1.1.100). Catalysed by 3-oxoacyl-[acyl-carrier protein] reductase: FP2_20820.
8. 3-Hydroxypimeloyl-[acp] methyl ester => Enoylpimeloyl-[acp] methyl ester. 3-Hydroxypimeloyl-[acp] methyl ester <=> Enoylpimeloyl-[acp] methyl ester + H2O (R10121, EC 4.2.1.59). Catalysed by 3-hydroxyacyl-[acyl-carrier-protein] dehydratase: FP2_20800.
9. Enoylpimeloyl-[acp] methyl ester => Pimeloyl-[acyl-carrier protein] methyl ester. Reaction R10122. No gene is listed for this step.
10. Pimeloyl-[acyl-carrier protein] methyl ester => Pimeloyl-[acyl-carrier protein]. Reaction R09725. No gene is listed for this step.

[Further reactions]
  Biotin => Biotinyl-5'-AMP. ATP + Biotin <=> Diphosphate + Biotinyl-5'-AMP (R01074, EC 6.3.4.15). Catalysed by BirA family transcriptional regulator, biotin operon repressor / biotin---[acetyl-CoA-carboxylase] ligase: FP2_19920, FP2_24590.
  Biotinyl-5'-AMP => Holo-[carboxylase]. Biotinyl-5'-AMP + Apo-[carboxylase] <=> AMP + Holo-[carboxylase] (R05145, EC 6.3.4.15). Catalysed by BirA family transcriptional regulator, biotin operon repressor / biotin---[acetyl-CoA-carboxylase] ligase: FP2_19920, FP2_24590.

The pathway described above: Biotin metabolism - Faecalibacterium prausnitzii L2-6
KEGG pathway fpr00780
Class: Metabolism > Metabolism of cofactors and vitamins
